Threonine and Lysine Metabolism in Escherichia coli
Subsystem of all_models_refined (auz107/DS_Lab), a genome-scale metabolic model of Escherichia coli. It holds 18 reactions and 19 genes.

1. aspartate kinase (ASPK), EC 2.7.2.4
   L-Aspartate + ATP ⇌ 4-Phospho-L-aspartate + ADP  (cytosol)
   Genes: (thrA) or (lysC) or (metL)

2. aspartate-semialdehyde dehydrogenase (ASAD), EC 1.2.1.11
   L-Aspartate 4-semialdehyde + NADP+ + Phosphate ⇌ 4-Phospho-L-aspartate + H+ + NADPH  (cytosol)
   Genes: asd

3. L-allo-threonine dehydrogenase (ATHRDHr), EC 1.1.1.381
   L-Allo-threonine + NADP+ ⇌ L-2-Amino-3-oxobutanoate + H+ + NADPH  (cytosol)
   Genes: ydfG

4. L-2-amino-3-oxobutanoate decarboxylation (spontaneous) (AOBUTDs), EC 1.1.1.381
   L-2-Amino-3-oxobutanoate + H+ → Aminoacetone + CO2  (cytosol)
   Genes: none (spontaneous)

5. homoserine dehydrogenase (NADPH) (HSDy), EC 1.1.1.3
   L-Homoserine + NADP+ ⇌ L-Aspartate 4-semialdehyde + H+ + NADPH  (cytosol)
   Genes: (metL) or (thrA)

6. dihydrodipicolinate synthase (DHDPS)
   L-Aspartate 4-semialdehyde + Pyruvate → 2,3-Dihydrodipicolinate + 2 H2O + H+  (cytosol)
   Genes: dapA

7. dihydrodipicolinate reductase (NADPH) (DHDPRy), EC 1.3.1.26
   2,3-Dihydrodipicolinate + H+ + NADPH → NADP+ + 2,3,4,5-Tetrahydrodipicolinate  (cytosol)
   Genes: dapB

8. tetrahydrodipicolinate succinylase (THDPS), EC 2.3.1.117
   H2O + Succinyl-CoA + 2,3,4,5-Tetrahydrodipicolinate → CoA + N-Succinyl-2-L-amino-6-oxoheptanedioate  (cytosol)
   Genes: dapD

9. succinyldiaminopimelate transaminase (SDPTA), EC 2.6.1.17
   2-Oxoglutarate + N-Succinyl-LL-2,6-diaminoheptanedioate ⇌ L-Glutamate + N-Succinyl-2-L-amino-6-oxoheptanedioate  (cytosol)
   Genes: argD

10. homoserine kinase (HSK), EC 2.7.1.39
   ATP + L-Homoserine → ADP + H+ + O-Phospho-L-homoserine  (cytosol)
   Genes: thrB

11. threonine synthase (THRS), EC 4.2.3.1
   H2O + O-Phospho-L-homoserine → Phosphate + L-Threonine  (cytosol)
   Genes: thrC

12. Threonine aldolase (THRAi)
   L-Threonine → Acetaldehyde + Glycine  (cytosol)
   Genes: (ltaE) or (glyA)

13. phospho-L-threonine phosphatase (periplasmic) (PTHRpp), EC 3.1.3
   H2O + L-Threonine O-3-phosphate → Phosphate + L-Threonine  (periplasm)
   Genes: aphA

14. succinyl-diaminopimelate desuccinylase (SDPDS), EC 3.5.1.18
   H2O + N-Succinyl-LL-2,6-diaminoheptanedioate → LL-2,6-Diaminoheptanedioate + Succinate  (cytosol)
   Genes: dapE

15. diaminopimelate epimerase (DAPE), EC 5.1.1.7
   LL-2,6-Diaminoheptanedioate ⇌ meso-2,6-Diaminoheptanedioate  (cytosol)
   Genes: dapF

16. diaminopimelate decarboxylase (DAPDC), EC 4.1.1.20
   meso-2,6-Diaminoheptanedioate + H+ → CO2 + L-Lysine  (cytosol)
   Genes: lysA

17. lysine decarboxylase (LYSDC), EC 4.1.1.18
   H+ + L-Lysine → 1,5-Diaminopentane + CO2  (cytosol)
   Genes: (ldcC) or (cadA)

18. L-allo-Threonine Aldolase (THRA2i)
   L-Allo-threonine → Acetaldehyde + Glycine  (cytosol)
   Genes: (glyA) or (ltaE)

Genes: asd, thrA, lysC, metL, ydfG, lysA, dapF, dapB, dapA, thrB, ldcC, cadA, aphA, dapE, argD, dapD, glyA, ltaE, thrC